One subsystem of AGORA 1.03 Aggregatibacter aphrophilus NJ8700, a genome-scale metabolic model of Aggregatibacter aphrophilus NJ8700: 4 reactions and 4 genes.

- D-Glutamate <-> L-glutamate(1-) in the cytosol. glutamate racemase (EC 5.1.1.3), encoded by 634176.4.peg.1322.
- 2-Oxoglutarate + L-alanine <-> L-glutamate(1-) + pyruvate in the cytosol. L-Alanine Transaminase (EC 2.6.1.2), encoded by 634176.4.peg.2214.
- ATP + L-glutamate(1-) + Ammonium -> ADP + L-glutamine + proton + hydrogenphosphate in the cytosol. Glutamine Synthetase (EC 6.3.1.2), encoded by 634176.4.peg.149.
- L-glutamate(1-) + Water + Nicotinamide adenine dinucleotide phosphate <-> 2-Oxoglutarate + proton + Nicotinamide adenine dinucleotide phosphate - reduced + Ammonium in the cytosol. glutamate dehydrogenase (NADP) (EC 1.4.1.13, 1.4.1.3, 1.4.1.4), encoded by 634176.4.peg.69.

Subsystem: Glutamate metabolism